Purine metabolism in Corallococcus coralloides DSM 2259
Subsystem of KBase model GCF_000255295.1, a genome-scale metabolic model of Corallococcus coralloides DSM 2259. It holds 58 reactions and 87 genes.
The model file names no subsystems; reactions are grouped by the subsystem or pathway that their identifiers have in BiGG, VMH, KEGG or MetaCyc, so a group may be only a fragment of its pathway.

reaction | equation | compartment | EC | gene rule | PMID
guanosine-3',5'-bis(diphosphate) 3'-diphosphohydrolase | H2O + Guanosine 3',5'-bis(diphosphate) -> PPi + GDP | cytosol | 3.1.7.2 | COCOR_RS06280 and COCOR_RS14730 | -
ATP:AMP phosphotransferase | ATP + AMP + H+ <-> 2 ADP | cytosol | 2.7.4.3 | COCOR_RS15285 | -
1-(5-Phospho-D-ribosyl)-5-amino-4-imidazolecarboxylate carboxy-lyase | H+ + 5'-Phosphoribosyl-4-carboxy-5-aminoimidazole -> CO2 + AIR | cytosol | 4.1.1.21 | (COCOR_RS27720 and COCOR_RS27725) or COCOR_RS27725 or COCOR_RS27720 | -
2-(Formamido)-N1-(5-phosphoribosyl)acetamidine cyclo-ligase (ADP-forming) | ATP + 5'-Phosphoribosylformylglycinamidine <-> ADP + Phosphate + H+ + AIR | cytosol | 6.3.3.1 | COCOR_RS26650 | -
Allantoate amidinohydrolase | H2O + Allantoate <-> Urea + Ureidoglycolate | cytosol | 3.5.3.4 | COCOR_RS23175 | -
Urea amidohydrolase | H2O + 2 H+ + Urea -> CO2 + 2 NH3 | cytosol | 3.5.1.5 | (COCOR_RS38330 and COCOR_RS38335) or (COCOR_RS38320 and COCOR_RS38345 and COCOR_RS38325) | -
(S)-ureidoglycolate amidohydrolase (decarboxylating) | H2O + 2 H+ + Ureidoglycolate -> CO2 + 2 NH3 + Glyoxalate | cytosol | 3.5.1.116, 3.5.3.19 | COCOR_RS14125 | -
rxn04457 | 5-Hydroxy-2-oxo-4-ureido-2,5-dihydro-1H-imidazole-5-carboxylate -> CO2 + (R)-Allantoin | cytosol | - | - | -
5-phosphoribosylamine:diphosphate phospho-alpha-D-ribosyltransferase (glutamate-amidating) | H2O + L-Glutamine + PRPP -> PPi + L-Glutamate + H+ + 5-Phosphoribosylamine | cytosol | 2.4.2.14 | COCOR_RS05255 | -
5-Phospho-D-ribosylamine:glycine ligase (ADP-forming) | ATP + Glycine + 5-Phosphoribosylamine -> ADP + Phosphate + H+ + GAR | cytosol | 6.3.4.13 | COCOR_RS25745 | -
10-Formyltetrahydrofolate:5'-phosphoribosylglycinamide formyltransferase | 10-Formyltetrahydrofolate + GAR <-> H+ + Tetrahydrofolate + N-Formyl-GAR | cytosol | 2.1.2.2 | COCOR_RS26655 | -
10-Formyltetrahydrofolate:5'-phosphoribosyl-5-amino-4-imidazolecarboxamide formyltransferase | 10-Formyltetrahydrofolate + AICAR <-> Tetrahydrofolate + FAICAR | cytosol | 2.1.2.3 | COCOR_RS25755 | -
IMP 1,2-hydrolase (decyclizing) | H2O + IMP <-> FAICAR | cytosol | 2.1.2.3, 3.5.4.10 | COCOR_RS25755 | -
5'-Phosphoribosylformylglycinamide:L-glutamine amido-ligase (ADP-forming) | H2O + ATP + L-Glutamine + N-Formyl-GAR -> ADP + Phosphate + L-Glutamate + H+ + 5'-Phosphoribosylformylglycinamidine | cytosol | 6.3.5.3 | COCOR_RS28545 | -
ATP:GDP phosphotransferase | ATP + GDP <-> ADP + GTP | cytosol | 2.7.4.6 | COCOR_RS22465 | -
Adenosine 5'-monophosphate phosphohydrolase | H2O + AMP <-> Phosphate + Adenosine | cytosol | 3.1.3.5 | COCOR_RS28000 and COCOR_RS35065 and COCOR_RS17710 and COCOR_RS09560 and COCOR_RS11740 and COCOR_RS26885 and COCOR_RS08890 and COCOR_RS11175 and COCOR_RS11015 | -
Adenosine:phosphate alpha-D-ribosyltransferase | Phosphate + Adenosine <-> Adenine + Ribose 1-phosphate | cytosol | 2.4.2.1 | COCOR_RS26660 and COCOR_RS28705 | -
AMP:diphosphate phospho-D-ribosyltransferase | PRPP + Adenine -> PPi + AMP + H+ | cytosol | 2.4.2.7, 2.4.2.8 | COCOR_RS11035 | -
Deoxyadenosine:orthophosphate ribosyltransferase | Phosphate + Deoxyadenosine <-> Adenine + deoxyribose-1-phosphate | cytosol | 2.4.2.1 | COCOR_RS26660 and COCOR_RS28705 | -
Deoxyguanosine:orthophosphate ribosyltransferase | Phosphate + Deoxyguanosine <-> Guanine + deoxyribose-1-phosphate | cytosol | 2.4.2.1, 2.4.2.4 | COCOR_RS26660 and COCOR_RS28705 | -
guanosine:phosphate alpha-D-ribosyltransferase | Phosphate + Guanosine <-> Guanine + Ribose 1-phosphate | cytosol | 2.4.2.1, 2.4.2.15 | COCOR_RS26660 and COCOR_RS28705 | -
GMP:diphosphate 5-phospho-alpha-D-ribosyltransferase | PRPP + Guanine -> PPi + H+ + GMP | cytosol | 2.4.2.22, 2.4.2.7, 2.4.2.8 | COCOR_RS12055 | -
Guanosine 5'-monophosphate phosphohydrolase | H2O + GMP -> Phosphate + Guanosine | cytosol | 3.1.3.5 | COCOR_RS28000 and COCOR_RS09560 and COCOR_RS35065 and COCOR_RS17710 and COCOR_RS11740 and COCOR_RS26885 and COCOR_RS08890 and COCOR_RS11175 and COCOR_RS11015 | -
ATP:GMP phosphotransferase | ATP + H+ + GMP <-> ADP + GDP | cytosol | 2.7.4.8 | COCOR_RS13420 | -
inosine:phosphate alpha-D-ribosyltransferase | Phosphate + Inosine <-> HYXN + Ribose 1-phosphate | cytosol | 2.4.2.1, 2.4.2.15 | COCOR_RS26660 and COCOR_RS28705 | -
IMP:diphosphate phospho-D-ribosyltransferase | PRPP + HYXN -> PPi + H+ + IMP | cytosol | 2.4.2.8 | COCOR_RS12055 | -
IMP:L-aspartate ligase (GDP-forming) | GTP + L-Aspartate + IMP -> Phosphate + GDP + 2 H+ + Adenylosuccinate | cytosol | 6.3.4.4 | COCOR_RS27095 | -
N6-(1,2-dicarboxyethyl)AMP AMP-lyase (fumarate-forming) | Adenylosuccinate <-> AMP + Fumarate | cytosol | 4.3.2.2 | COCOR_RS30025 | -
1-(5'-Phosphoribosyl)-5-amino-4-(N-succinocarboxamide)-imidazole AMP-lyase | SAICAR <-> H+ + Fumarate + AICAR | cytosol | 4.3.2.2 | COCOR_RS30025 | -
Inosine 5'-monophosphate phosphohydrolase | H2O + IMP -> Phosphate + Inosine | cytosol | 3.1.3.5, 3.1.3.99 | COCOR_RS28000 and COCOR_RS35065 and COCOR_RS17710 and COCOR_RS09560 and COCOR_RS11740 and COCOR_RS26885 and COCOR_RS08890 and COCOR_RS11175 and COCOR_RS11015 | -
IMP:NAD+ oxidoreductase | H2O + NAD + IMP <-> NADH + H+ + XMP | cytosol | 1.1.1.205 | COCOR_RS21040 | -
Xanthosine 5'-phosphate phosphohydrolase | H2O + XMP -> Phosphate + Xanthosine | cytosol | 3.1.3.5 | COCOR_RS28000 and COCOR_RS09560 and COCOR_RS35065 and COCOR_RS17710 and COCOR_RS11740 and COCOR_RS26885 and COCOR_RS08890 and COCOR_RS11175 and COCOR_RS11015 | -
Xanthosine:orthophosphate ribosyltransferase | Phosphate + Xanthosine <-> XAN + Ribose 1-phosphate | cytosol | 2.4.2.-, 2.4.2.1 | COCOR_RS26660 and COCOR_RS28705 | -
hypoxanthine:NAD+ oxidoreductase | H2O + NAD + HYXN <-> NADH + H+ + XAN | cytosol | 1.17.1.4 | (COCOR_RS28580 and COCOR_RS29675 and COCOR_RS40385) or COCOR_RS41135 | -
xanthine:NAD+ oxidoreductase | H2O + NAD + XAN -> NADH + H+ + Urate | cytosol | 1.1.1.204, 1.17.1.4 | COCOR_RS28580 and COCOR_RS41135 and COCOR_RS29675 and COCOR_RS40385 | -
XMP:pyrophosphate phosphoribosyltransferase | PRPP + XAN -> PPi + H+ + XMP | cytosol | 2.4.2.22, 2.4.2.8 | COCOR_RS12055 | -
Xanthosine-5'-phosphate:ammonia ligase (AMP-forming) | ATP + NH3 + XMP -> PPi + AMP + 3 H+ + GMP | cytosol | 6.3.4.1, 6.3.5.2 | - | -
Deoxyinosine:orthophosphate ribosyltransferase | Phosphate + Deoxyinosine <-> HYXN + deoxyribose-1-phosphate | cytosol | 2.4.2.1, 2.4.2.4 | COCOR_RS26660 and COCOR_RS28705 | -
Adenosine aminohydrolase | H2O + H+ + Adenosine -> NH3 + Inosine | cytosol | 3.5.4.4 | COCOR_RS25055 and COCOR_RS07660 | -
P1,P4-bis(5'-adenosyl)-tetraphosphate nucleotidebisphosphohydrolase | H2O + AppppA -> 2 ADP | cytosol | 3.6.1.41 | COCOR_RS01235 | -
1-(5-Phosphoribosyl)-5-amino-4-carboxyimidazole:L-aspartate ligase (ADP-forming) | ATP + L-Aspartate + 5'-Phosphoribosyl-4-carboxy-5-aminoimidazole -> ADP + Phosphate + H+ + SAICAR | cytosol | 6.3.2.6 | COCOR_RS30020 | -
ATP:IDP phosphotransferase | ATP + IDP <-> ADP + ITP | cytosol | 2.7.4.6 | COCOR_RS22465 | -
ADPribose ribophosphohydrolase | H2O + ADPribose -> AMP + 2 H+ + ribose-5-phosphate | cytosol | 3.6.1.-, 3.6.1.13, 3.6.1.21 | COCOR_RS26880 and COCOR_RS27565 and COCOR_RS09885 | -
2'-Deoxyadenosine 5'-diphosphate:oxidized-thioredoxin 2'-oxidoreductase | ADP + trdrd -> H2O + dADP + trdox | cytosol | 1.17.4.1 | COCOR_RS12065 or COCOR_RS12070 | -
ATP:dAMP phosphotransferase | ATP + H+ + dAMP <-> ADP + dADP | cytosol | 2.7.4.11, 2.7.4.3 | COCOR_RS15285 | -
ATP:dADP phosphotransferase | ATP + dADP <-> ADP + dATP | cytosol | 2.7.4.6 | COCOR_RS22465 | -
ATP:sulfate adenylyltransferase | ATP + Sulfate <-> PPi + APS | cytosol | 2.7.7.4 | COCOR_RS23115 or COCOR_RS23110 | -
ATP:adenylylsulfate 3'-phosphotransferase | ATP + APS <-> ADP + 3-phosphoadenylylsulfate + H+ | cytosol | 2.7.1.25 | COCOR_RS19445 and COCOR_RS23105 | -
ATP:GTP 3'-diphosphotransferase | ATP + GTP <-> AMP + 2 H+ + Guanosine 5'-triphosphate,3'-diphosphate | cytosol | 2.7.6.5 | COCOR_RS14730 | -
ATP diphosphate-lyase (cyclizing; 3',5'-cyclic-AMP-forming) | ATP -> PPi + H+ + cAMP | cytosol | 4.6.1.1 | (COCOR_RS02770 and COCOR_RS27795 and COCOR_RS03825 and COCOR_RS05920 and COCOR_RS29025 and COCOR_RS23095 and COCOR_RS41000 and COCOR_RS27185 and COCOR_RS23710 and COCOR_RS30390 and COCOR_RS06265 and COCOR_RS27080 and COCOR_RS09695 and COCOR_RS26550 and COCOR_RS23100 and COCOR_RS39880 and COCOR_RS18870 and COCOR_RS26510 and COCOR_RS37025 and COCOR_RS00425 and COCOR_RS24675 and COCOR_RS30945 and COCOR_RS03755 and COCOR_RS35675 and COCOR_RS17310 and COCOR_RS36180 and COCOR_RS28665 and COCOR_RS28660 and COCOR_RS20015 and COCOR_RS24190 and COCOR_RS33855) or (COCOR_RS02770 and COCOR_RS27795 and COCOR_RS03825 and COCOR_RS05920 and COCOR_RS29025 and COCOR_RS23095 and COCOR_RS41000 and COCOR_RS27185 and COCOR_RS23710 and COCOR_RS30390 and COCOR_RS06265 and COCOR_RS27080 and COCOR_RS09695 and COCOR_RS26550 and COCOR_RS23100 and COCOR_RS39880 and COCOR_RS18870 and COCOR_RS26510 and COCOR_RS00425 and COCOR_RS37025 and COCOR_RS24675 and COCOR_RS30945 and COCOR_RS03755 and COCOR_RS35675 and COCOR_RS17310 and COCOR_RS36180 and COCOR_RS28665 and COCOR_RS28660 and COCOR_RS20015 and COCOR_RS24190 and COCOR_RS33855) | -
2'-Deoxyguanosine 5'-diphosphate:oxidized-thioredoxin 2'-oxidoreductase | GDP + trdrd -> H2O + dGDP + trdox | cytosol | 1.17.4.1 | COCOR_RS12065 or COCOR_RS12070 | -
ATP:(d)GMP phosphotransferase | ATP + H+ + dGMP <-> ADP + dGDP | cytosol | 2.7.4.12, 2.7.4.8 | COCOR_RS13420 | -
ATP:dGDP phosphotransferase | ATP + dGDP <-> ADP + dGTP | cytosol | 2.7.4.6 | COCOR_RS22465 | -
2'-Deoxyguanosine 5'-monophosphate phosphohydrolase | H2O + dGMP -> Phosphate + Deoxyguanosine | cytosol | 3.1.3.5 | COCOR_RS28000 and COCOR_RS09560 and COCOR_RS35065 and COCOR_RS17710 and COCOR_RS11740 and COCOR_RS26885 and COCOR_RS08890 and COCOR_RS11175 and COCOR_RS11015 | -
ATP:deoxyguanosine 5'-phosphotransferase | ATP + Deoxyguanosine <-> ADP + H+ + dGMP | cytosol | 2.7.1.113 | COCOR_RS30150 and COCOR_RS15345 and COCOR_RS27245 | -
ATP:deoxyadenosine 5'-phosphotransferase | ATP + Deoxyadenosine <-> ADP + H+ + dAMP | cytosol | 2.7.1.76 | COCOR_RS30150 and COCOR_RS15345 and COCOR_RS27245 | -
2'-Deoxyadenosine 5'-monophosphate phosphohydrolase | H2O + dAMP -> Phosphate + Deoxyadenosine | cytosol | 3.1.3.5 | COCOR_RS28000 and COCOR_RS35065 and COCOR_RS17710 and COCOR_RS09560 and COCOR_RS11740 and COCOR_RS26885 and COCOR_RS08890 and COCOR_RS11175 and COCOR_RS11015 | -
Deoxyadenosine aminohydrolase | H2O + H+ + Deoxyadenosine -> NH3 + Deoxyinosine | cytosol | 3.5.4.4 | COCOR_RS25055 and COCOR_RS07660 | -

Genes: COCOR_RS12055, COCOR_RS26660, COCOR_RS28705, COCOR_RS30025, COCOR_RS28580, COCOR_RS29675, COCOR_RS40385, COCOR_RS41135, COCOR_RS19445, COCOR_RS23105, COCOR_RS06280, COCOR_RS14730, COCOR_RS14125, COCOR_RS15285, COCOR_RS28000, COCOR_RS09560, COCOR_RS35065, COCOR_RS17710, COCOR_RS11740, COCOR_RS26885, COCOR_RS08890, COCOR_RS11175, COCOR_RS11015, COCOR_RS27720, COCOR_RS27725, COCOR_RS23175, COCOR_RS30150, COCOR_RS15345, COCOR_RS27245, COCOR_RS11035, COCOR_RS05255, COCOR_RS22465, COCOR_RS27095, COCOR_RS01235, COCOR_RS13420, COCOR_RS30020, COCOR_RS25755, COCOR_RS26880, COCOR_RS27565, COCOR_RS09885, COCOR_RS25745, COCOR_RS12065, COCOR_RS12070, COCOR_RS23115, COCOR_RS23110, COCOR_RS02770, COCOR_RS27795, COCOR_RS03825, COCOR_RS05920, COCOR_RS29025, COCOR_RS23095, COCOR_RS41000, COCOR_RS27185, COCOR_RS23710, COCOR_RS30390, COCOR_RS06265, COCOR_RS27080, COCOR_RS09695, COCOR_RS26550, COCOR_RS23100, COCOR_RS39880, COCOR_RS18870, COCOR_RS26510, COCOR_RS37025, COCOR_RS00425, COCOR_RS24675, COCOR_RS30945, COCOR_RS03755, COCOR_RS35675, COCOR_RS17310, COCOR_RS36180, COCOR_RS28665, COCOR_RS28660, COCOR_RS20015, COCOR_RS24190, COCOR_RS33855, COCOR_RS38330, COCOR_RS38335, COCOR_RS38320, COCOR_RS38345, COCOR_RS38325, COCOR_RS26650, COCOR_RS21040, COCOR_RS28545, COCOR_RS26655, COCOR_RS25055, COCOR_RS07660